Glyoxylate and dicarboxylate metabolism in Lactiplantibacillus plantarum
Subsystem of Lactobacillus plantarum strain S2T10D (Tjmoutinho/Lactobacillus), a genome-scale metabolic model of Lactiplantibacillus plantarum. It holds 7 reactions and 6 genes.
The model file names no subsystems; reactions are grouped by the subsystem or pathway that their identifiers have in BiGG, VMH, KEGG or MetaCyc, so a group may be only a fragment of its pathway.

- NAD + Glycerate <-> NADH + H+ + Tartronate semialdehyde in the cytosol. (R)-Glycerate:NAD+ oxidoreductase (EC 1.1.1.60), encoded by 1590_._478_._peg_._774 or 1590_._478_._peg_._774.
- NADP + Glycerate <-> NADPH + H+ + Tartronate semialdehyde in the cytosol. (R)-Glycerate:NADP+ oxidoreductase (EC 1.1.1.60), encoded by 1590_._478_._peg_._774 or 1590_._478_._peg_._774.
- Tartrate -> H2O + Oxaloacetate in the cytosol. (R,R)-tartrate hydro-lyase (oxaloacetate-forming) (EC 4.2.1.32), encoded by 1590_._478_._peg_._1169 or 1590_._478_._peg_._1170.
- NADP + Glycolate <-> NADPH + Glyoxalate + H+ in the cytosol. Glycolate:NADP+ oxidoreductase (EC 1.1.1.26, 1.1.1.79), encoded by 1590_._478_._peg_._2981 and 1590_._478_._peg_._2981.
- NAD + Glycolate <-> NADH + Glyoxalate + H+ in the cytosol. Glycolate:NAD+ oxidoreductase (EC 1.1.1.26, 1.1.1.29, 1.1.99.14), encoded by (1590_._478_._peg_._2981 and 1590_._478_._peg_._2981) or 1590_._478_._peg_._2981.
- NAD + Glycine + Tetrahydrofolate <-> NADH + CO2 + NH3 + 5-10-Methylenetetrahydrofolate in the cytosol. glycine synthase (EC 1.4.4.2, 1.8.1.4, 2.1.2.10), encoded by 1590_._478_._peg_._2002.
- H+ + Hydroxypyruvate <-> CO2 + Glycolaldehyde in the cytosol. hydroxypyruvate carboxy-lyase (glycolaldehyde-forming) (EC 4.1.1.40), encoded by 1590_._478_._peg_._2795.

Genes: 1590_._478_._peg_._774, 1590_._478_._peg_._1169, 1590_._478_._peg_._1170, 1590_._478_._peg_._2981, 1590_._478_._peg_._2002, 1590_._478_._peg_._2795